L-lysine degradation I in an organism or community that the file does not name
Subsystem of ecoli_k12_genome (kshitijtandon/fisabio-gapseq-workshop), a genome-scale metabolic model of an organism or community that the file does not name. It holds 8 reactions and 19 genes.

1. L-lysine carboxy-lyase (cadaverine-forming), EC 4.1.1.18
   H+ + L-Lysine => CO2 + Cadaverine  (cytosol)
   Genes: NP_414728.1 or NP_415220.1 or NP_417440.4 or NP_418541.2 or NP_418555.1
   KEGG R00462; MetaNetX MNXR101256

2. 3-aminopropanal:NAD+ oxidoreductase, EC 1.2.1.5
   2 H+ + NADH + beta-Alanine <=> H2O + NAD + 3-Aminopropanal  (cytosol)
   Genes: NP_414846.1 or NP_415816.1 or NP_415903.4 or NP_415933.1 or NP_415961.1 or NP_416042.2 or NP_417147.1 or NP_418045.4
   KEGG R00904; MetaNetX MNXR95748

3. putrescine:2-oxoglutarate aminotransferase, EC 2.6.1.82
   2-Oxoglutarate + Putrescine => L-Glutamate + 4-Aminobutanal  (cytosol)
   Genes: NP_416262.1 or NP_417544.5
   KEGG R01155; MetaNetX MNXR103337

4. 5-Aminopentanoate:2-oxoglutarate aminotransferase, EC 2.6.1.48
   2-Oxoglutarate + 5-Aminopentanoate <=> L-Glutamate + 5-Oxopentanoate  (cytosol)
   Genes: NP_415818.1 or NP_416262.1 or NP_417148.1 or NP_417818.1
   KEGG R02274; MetaNetX MNXR95904

5. glutarate-semialdehyde:NAD+ oxidoreductase, EC 1.2.1.20
   H2O + NAD + 5-Oxopentanoate <=> 2 H+ + NADH + Glutarate  (cytosol)
   Genes: NP_414846.1 or NP_415816.1 or NP_415903.4 or NP_415933.1 or NP_415961.1 or NP_416042.2 or NP_416260.1 or NP_417147.1 or NP_418045.4
   KEGG R02401; MetaNetX MNXR102248

6. 4-aminobutanal:NAD+ 1-oxidoreductase, EC 1.2.1.19, 1.5.1.35
   H2O + NAD + 4-Aminobutanal => 2 H+ + NADH + GABA  (cytosol)
   Genes: NP_414846.1 or NP_415816.1 or NP_415903.4 or NP_415933.1 or NP_415961.1 or NP_416042.2 or NP_417147.1 or NP_418045.4
   KEGG R02549; MetaNetX MNXR95191

7. rxn05118, EC 2.6.1.82
   4-Aminobutanal <=> H2O + 1-Pyrroline  (cytosol)
   Genes: NP_416262.1 or NP_417544.5
   KEGG R07408; MetaNetX MNXR103470

8. 1-pyrroline dehydrogenase, EC 1.2.1.19, 1.5.1.35
   2 H2O + NAD + 1-Pyrroline => 2 H+ + NADH + GABA  (cytosol)
   Genes: NP_414846.1 or NP_415816.1 or NP_415903.4 or NP_415933.1 or NP_415961.1 or NP_416042.2 or NP_417147.1 or NP_418045.4
   MetaNetX MNXR114986